AGORA2 Escherichia coli 5412: Glycerophospholipid metabolism (part 1 of 2)
Organism: Escherichia coli 5412
205 reactions and 77 genes.

- 2-Acyl-1-(1-Alkenyl)-Sn-Glycero-3-Phosphate + H2O ⇌ 1-Alkenyl-2-acylglycerol + 2 H+ + phosphate in the cytosol. 2-Acyl-1-(1-alkenyl)-sn-glycero-3-phosphate hydrolase, encoded by WP_001302045.1.
- 1-Alkenyl-2-acylglycerol + CDPcholine ⇌ Choline plasmalogen + CMP + H+ in the cytosol. CDPcholine:1-alkenyl-2-acylglycerol cholinephosphotransferase, encoded by WP_001295633.1.
- 1-alkyl-sn-glycerol 3-phosphate(1-) + Acetyl-CoA + H+ ⇌ 2-Acetyl-1-alkyl-sn-glycero-3-phosphate + CoA in the cytosol. Acetyl-CoA:1-alkyl-sn-glycero-3-phosphate 2-O-acetyltransferase, encoded by EC5412_RS14185 or WP_000989419.1.
- 14-methyl-hexa-decanoyl-ACP + CoA ⇌ acyl carrier protein + fa12coa,Anteiso-C17:0 CoA Anteisoheptadecanoyl-CoA in the cytosol. 14-methyl-hexa-decanoyl-ACP[acyl-carrier-protein] transferase (EC 2.3.1.180), encoded by EC5412_RS29460 or EC5412_RS18400 or EC5412_RS18735.
- 2-methylbutanoyl-CoA(4-) + acyl carrier protein ⇌ 2-methylbutanoyl-ACP,2-methylbutyryl-ACP + CoA in the cytosol. 2-methylbutanoyl-CoA[acyl-carrier-protein] transferase (EC 2.3.1.180), encoded by EC5412_RS18400 or EC5412_RS29460 or EC5412_RS18735.
- 12-methyl-tetra-decanoyl-ACP + CoA ⇌ acyl carrier protein + fa4coa,Anteiso-C15:0 CoA Anteisopentadecanoyl-CoA in the cytosol. 12-methyl-tetra-decanoyl-ACP[acyl-carrier-protein] transferase (EC 2.3.1.180), encoded by EC5412_RS18735 or EC5412_RS18400 or EC5412_RS29460.
- acyl carrier protein + isobutyryl-CoA(4-) ⇌ 2-methylpropionyl-ACP,isobutyryl-ACP + CoA in the cytosol. 2-methylpropionyl-CoA[acyl-carrier-protein] transferase (EC 2.3.1.180), encoded by EC5412_RS18400 or EC5412_RS29460 or EC5412_RS18735.
- 14-methyl-pentadecanoyl-ACP + CoA ⇌ acyl carrier protein + fa6coa,Iso-C16:0 CoA Isohexadecanoyl-CoA in the cytosol. 14-methyl-pentadecanoyl-ACP[acyl-carrier-protein] transferase (EC 2.3.1.180), encoded by EC5412_RS29460 or EC5412_RS18400 or EC5412_RS18735.
- 15-methyl-hexa-decanoyl-ACP + CoA ⇌ acyl carrier protein + fa11coa, Iso-C17:0 CoA Isoheptadecanoyl-CoA in the cytosol. 15-methyl-hexa-decanoyl-ACP[acyl-carrier-protein] transferase (EC 2.3.1.180), encoded by EC5412_RS29460 or EC5412_RS18400 or EC5412_RS18735.
- 13-methyl-tetra-decanoyl-ACP + CoA ⇌ acyl carrier protein + fa3coa,Iso-C15:0 CoA Isopentadecanoyl-CoA in the cytosol. 13-methyl-tetra-decanoyl-ACP[acyl-carrier-protein] transferase (EC 2.3.1.180), encoded by EC5412_RS29460 or EC5412_RS18400 or EC5412_RS18735.
- 12-methyl-tridecanoyl-ACP + CoA ⇌ acyl carrier protein + fa1coa,Iso-C14:0 CoA Isotetradecanoyl-CoA in the cytosol. 12-methyl-tridecanoyl-ACP[acyl-carrier-protein] transferase (EC 2.3.1.180), encoded by EC5412_RS18400 or EC5412_RS29460 or EC5412_RS18735.
- acyl carrier protein + Isovaleryl-CoA ⇌ 3-methylbutanoyl-ACP,isovaleryl-ACP + CoA in the cytosol. 3-methylbutanoyl-CoA[acyl-carrier-protein] transferase (EC 2.3.1.180), encoded by EC5412_RS29460 or EC5412_RS18400 or EC5412_RS18735.
- CoA + Palmitoyl-ACP (n-C16:0ACP) ⇌ acyl carrier protein + Palmitoyl-CoA (n-C16:0CoA) in the cytosol. hexadecanoyl-ACP[acyl-carrier-protein] transferase (EC 2.3.1.180), encoded by EC5412_RS18735 or EC5412_RS29460 or EC5412_RS18400.
- CoA + Octadecanoyl-ACP (n-C18:0ACP) ⇌ acyl carrier protein + Stearoyl-CoA (n-C18:0CoA) in the cytosol. stearyl-ACP[acyl-carrier-protein] transferase (EC 2.3.1.180), encoded by EC5412_RS29460 or EC5412_RS18400 or EC5412_RS18735.
- CoA + Myristoyl-ACP (n-C14:0ACP) ⇌ acyl carrier protein + Tetradecanoyl-CoA (n-C14:0CoA) in the cytosol. tetradecanoyl-ACP[acyl-carrier-protein] transferase (EC 2.3.1.180), encoded by EC5412_RS18735 or EC5412_RS29460 or EC5412_RS18400.
- 1-tetradecanoyl-sn-glycerol 3-phosphate + Tetradecanoyl-CoA (n-C14:0CoA) → CoA + 1,2-ditetradecanoyl-sn-glycerol 3-phosphate in the cytosol. myristoyl-1-acylglycerol-3-phosphate O-acyltransferase (EC 2.3.1.51), encoded by WP_000965712.1 or WP_001412666.1 or EC5412_RS07310.
- CTP + H+ + 1,2-ditetradecanoyl-sn-glycerol 3-phosphate → CDP-1,2-ditetradecanoylglycerol + Diphosphate in the cytosol. CDP-diacylglycerol synthetase (n-C14:0) (EC 2.7.7.41), encoded by EC5412_RS23930 or EC5412_RS15915 or WP_000922446.1 or WP_000890958.1.
- CDP-1,2-ditetradecanoylglycerol + H2O → CMP + 2 H+ + 1,2-ditetradecanoyl-sn-glycerol 3-phosphate in the cytosol. CDP-Diacylglycerol pyrophostatase (n-C14:0) (EC 3.6.1.26), encoded by EC5412_RS02755 or WP_000708998.1.
- CDP-1,2-ditetradecanoylglycerol + Glycerol 3-phosphate → CMP + H+ + Phosphatidylglycerophosphate (ditetradecanoyl, n-C14:0) in the cytosol. Phosphatidylglycerol synthase (n-C14:0) (EC 2.7.8.5), encoded by WP_001160187.1 or EC5412_RS15920 or EC5412_RS12980.
- H2O + Phosphatidylglycerophosphate (ditetradecanoyl, n-C14:0) → Phosphatidylglycerol (ditetradecanoyl, n-C14:0) + phosphate in the cytosol. phosphatidylglycerol phosphate phosphatase (n-C14:0) (EC 3.1.3.27), encoded by (WP_000154043.1 or EC5412_RS22640) or (EC5412_RS16400 or WP_001256538.1).
- 2 Phosphatidylglycerol (ditetradecanoyl, n-C14:0) ⇌ cardiolipin (tetratetradecanoyl, n-C14:0) + Glycerol in the cytosol. myristoyl-cardiolipin synthase (EC 2.7.8.-), encoded by EC5412_RS20625 or EC5412_RS16995.
- 2 Phosphatidylglycerol (dihexadecanoyl, n-C16:0) ⇌ cardiolipin (tetrahexadecanoyl, n-C16:0) + Glycerol in the cytosol. palmitoyl-cardiolipin synthase (EC 2.7.8.-), encoded by EC5412_RS20625 or EC5412_RS16995.
- 2 Phosphatidylglycerol (dioctadecanoyl, n-C18:0) ⇌ cardiolipin (tetraoctadecanoyl, n-C18:0) + Glycerol in the cytosol. stearoyl-cardiolipin synthase (EC 2.7.8.-), encoded by EC5412_RS16995 or EC5412_RS20625.
- 2 Phosphatidylglycerol (12-methyl-tetradecanoyl, anteiso-C15) ⇌ cardiolipin (12-methyl-tetradecanoyl, anteiso-C15) + Glycerol in the cytosol. anteisopentadecanoyl-cardiolipin synthase (EC 2.7.8.-), encoded by EC5412_RS16995 or EC5412_RS20625.
- 2 Phosphatidylglycerol (14-methyl-hexadecanoyl, anteiso-C17) ⇌ cardiolipin (14-methyl-hexadecanoyl, anteiso-C17) + Glycerol in the cytosol. anteisoheptadecanoyl-cardiolipin synthase (EC 2.7.8.-), encoded by EC5412_RS16995 or EC5412_RS20625.
- 2 Phosphatidylglycerol (12-methyltridecanoyl, iso-C14) ⇌ cardiolipin (12-methyl-tridecanoyl, iso-C14) + Glycerol in the cytosol. isotetradecanoyl-cardiolipin synthase (EC 2.7.8.-), encoded by EC5412_RS16995 or EC5412_RS20625.
- 2 Phosphatidylglycerol (13-methyltetradecanoyl, iso-C15) ⇌ cardiolipin (13-methyl-tetradecanoyl, iso-C15) + Glycerol in the cytosol. isopentadecanoyl-cardiolipin synthase (EC 2.7.8.-), encoded by EC5412_RS20625 or EC5412_RS16995.
- 2 Phosphatidylglycerol (14-methylpentadecanoyl, iso-C16) ⇌ cardiolipin (14-methyl-pentadecanoyl, iso-C16) + Glycerol in the cytosol. isohexadecanoyl-cardiolipin synthase (EC 2.7.8.-), encoded by EC5412_RS16995 or EC5412_RS20625.
- 2 Phosphatidylglycerol (15-methyl-hexadecanoyl, iso-C17) ⇌ cardiolipin (15-methyl-hexadecanoyl, iso-C17) + Glycerol in the cytosol. isoheptadecanoyl-cardiolipin synthase (EC 2.7.8.-), encoded by EC5412_RS16995 or EC5412_RS20625.
- Glycerol + NAD+ → glycerone + H+ + NADH in the cytosol. Glycerol dehydrogenase (EC 1.1.1.6), encoded by (EC5412_RS02605 or EC5412_RS21795 or WP_000374012.1) or (EC5412_RS02605 or EC5412_RS21795 or WP_000374012.1).
- ATP + Glycerol → ADP + Glycerol 3-phosphate + H+ in the cytosol. Glycerol Kinase (EC 2.7.1.30), encoded by WP_000136788.1 or EC5412_RS02715.
- Dodecanoyl-ACP (n-C12:0ACP) + Glycerol 3-phosphate → 1-acyl-sn-glycerol 3-phosphate(2-) + acyl carrier protein in the cytosol. glycerol-3-phosphate acyltransferase (C12:0) (EC 2.3.1.15), encoded by (EC5412_RS02125 or WP_001272796.1) or (EC5412_RS18410 and EC5412_RS07120).
- 1-acyl-sn-glycerol 3-phosphate(2-) + Dodecanoyl-ACP (n-C12:0ACP) → acyl carrier protein + 1,2-didodecanoyl-sn-glycerol 3-phosphate in the cytosol. 1-tetradecanoyl-sn-glycerol 3-phosphate O-acyltransferase (n-C12:0) (EC 2.3.1.51), encoded by WP_000965712.1 or EC5412_RS07310 or WP_001412666.1.
- CTP + H+ + 1,2-didodecanoyl-sn-glycerol 3-phosphate → CDP-1,2-didodecanoylglycerol + Diphosphate in the cytosol. CDP-diacylglycerol synthetase (n-C12:0) (EC 2.7.7.41), encoded by EC5412_RS23930 or WP_000922446.1 or EC5412_RS15915 or WP_000890958.1.
- CDP-1,2-didodecanoylglycerol + H2O → CMP + 2 H+ + 1,2-didodecanoyl-sn-glycerol 3-phosphate in the cytosol. CDP-Diacylglycerol pyrophostatase (n-C12:0) (EC 3.6.1.26), encoded by WP_000708998.1 or EC5412_RS02755.
- CDP-1,2-didodecanoylglycerol + Glycerol 3-phosphate → CMP + H+ + Phosphatidylglycerophosphate (didodecanoyl, n-C12:0) in the cytosol. Phosphatidylglycerol synthase (n-C12:0) (EC 2.7.8.5), encoded by EC5412_RS12980 or WP_001160187.1 or EC5412_RS15920.
- H2O + Phosphatidylglycerophosphate (didodecanoyl, n-C12:0) → Phosphatidylglycerol (didodecanoyl, n-C12:0) + phosphate in the cytosol. phosphatidylglycerol phosphate phosphatase (n-C14:0) (EC 3.1.3.27), encoded by (WP_000154043.1 or EC5412_RS22640) or (EC5412_RS16400 or WP_001256538.1).
- CDP-1,2-didodecanoylglycerol + L-serine → CMP + H+ + phosphatidylserine (didodecanoyl, n-C12:0) in the cytosol. Phosphatidylserine syntase (n-C12:0) (EC 2.7.8.8), encoded by EC5412_RS09420.
- H+ + phosphatidylserine (didodecanoyl, n-C12:0) → CO2 + phosphatidylethanolamine (didodecanoyl, n-C12:0) in the cytosol. Phosphatidylserine decarboxylase (n-C12:0) (EC 4.1.1.65), encoded by EC5412_RS01370.
- 1-acyl-sn-glycerol 3-phosphate(2-) + H2O → laurate + Glycerol 3-phosphate + H+ in the cytosol. Lysophospholipase L1 (2-acylglycerophosphotidate, n-C12:0) (EC 3.1.1.5), encoded by EC5412_RS03185 or WP_000487652.1.
- Glycerol 3-phosphate + Myristoyl-ACP (n-C14:0ACP) → 1-tetradecanoyl-sn-glycerol 3-phosphate + acyl carrier protein in the cytosol. glycerol-3-phosphate acyltransferase (C14:0) (EC 2.3.1.15), encoded by (EC5412_RS02125 or WP_001272796.1) or (EC5412_RS07120 and EC5412_RS18410).
- 1-tetradecanoyl-sn-glycerol 3-phosphate + Myristoyl-ACP (n-C14:0ACP) → acyl carrier protein + 1,2-ditetradecanoyl-sn-glycerol 3-phosphate in the cytosol. 1-tetradecanoyl-sn-glycerol 3-phosphate O-acyltransferase (n-C14:0) (EC 2.3.1.51), encoded by WP_000965712.1 or WP_001412666.1 or EC5412_RS07310.
- 1-tetradecanoyl-sn-glycerol 3-phosphate + H2O → Glycerol 3-phosphate + H+ + tetradecanoate (n-C14:0) in the cytosol. Lysophospholipase L1 (2-acylglycerophosphotidate, n-C14:0) (EC 3.1.1.5), encoded by WP_000487652.1 or EC5412_RS03185.
- Glycerol 3-phosphate + cis-tetradec-7-enoyl-[acyl-carrier protein] (n-C14:1) → 1-tetradec-7-enoyl-sn-glycerol 3-phosphate + acyl carrier protein in the cytosol. glycerol-3-phosphate acyltransferase (C14:1) (EC 2.3.1.15), encoded by (EC5412_RS02125 or WP_001272796.1) or (EC5412_RS18410 and EC5412_RS07120).
- 1-tetradec-7-enoyl-sn-glycerol 3-phosphate + cis-tetradec-7-enoyl-[acyl-carrier protein] (n-C14:1) → acyl carrier protein + 1,2-ditetradec-7-enoyl-sn-glycerol 3-phosphate in the cytosol. 1-tetradec-7-enoyl-sn-glycerol 3-phosphate O-acyltransferase (n-C14:1) (EC 2.3.1.51), encoded by EC5412_RS07310 or WP_001412666.1 or WP_000965712.1.
- CTP + H+ + 1,2-ditetradec-7-enoyl-sn-glycerol 3-phosphate → CDP-1,2-ditetradec-7-enoylglycerol + Diphosphate in the cytosol. CDP-diacylglycerol synthetase (n-C14:1) (EC 2.7.7.41), encoded by EC5412_RS23930 or EC5412_RS15915 or WP_000922446.1 or WP_000890958.1.
- CDP-1,2-ditetradec-7-enoylglycerol + H2O → CMP + 2 H+ + 1,2-ditetradec-7-enoyl-sn-glycerol 3-phosphate in the cytosol. CDP-Diacylglycerol pyrophostatase (n-C14:1) (EC 3.6.1.26), encoded by EC5412_RS02755 or WP_000708998.1.
- CDP-1,2-ditetradec-7-enoylglycerol + Glycerol 3-phosphate → CMP + H+ + Phosphatidylglycerophosphate (ditetradec-7-enoyl, n-C14:1) in the cytosol. Phosphatidylglycerol synthase (n-C14:1) (EC 2.7.8.5), encoded by EC5412_RS15920 or WP_001160187.1 or EC5412_RS12980.
- H2O + Phosphatidylglycerophosphate (ditetradec-7-enoyl, n-C14:1) → Phosphatidylglycerol (ditetradec-7-enoyl, n-C14:1) + phosphate in the cytosol. phosphatidylglycerol phosphate phosphatase (n-C14:1) (EC 3.1.3.27), encoded by (EC5412_RS22640 or WP_000154043.1) or (EC5412_RS16400 or WP_001256538.1).
- CDP-1,2-ditetradec-7-enoylglycerol + L-serine → CMP + H+ + phosphatidylserine (ditetradec-7-enoyl, n-C14:1) in the cytosol. Phosphatidylserine syntase (n-C14:1) (EC 2.7.8.8), encoded by EC5412_RS09420.
- H+ + phosphatidylserine (ditetradec-7-enoyl, n-C14:1) → CO2 + phosphatidylethanolamine (ditetradec-7-enoyl, n-C14:1) in the cytosol. Phosphatidylserine decarboxylase (n-C14:1) (EC 4.1.1.65), encoded by EC5412_RS01370.
- 1-tetradec-7-enoyl-sn-glycerol 3-phosphate + H2O → Glycerol 3-phosphate + H+ + tetradecenoate (n-C14:1) in the cytosol. Lysophospholipase L1 (2-acylglycerophosphotidate, n-C14:1) (EC 3.1.1.5), encoded by EC5412_RS03185 or WP_000487652.1.
- Glycerol 3-phosphate + Palmitoyl-ACP (n-C16:0ACP) → 1-hexadecanoyl-sn-glycerol 3-phosphate + acyl carrier protein in the cytosol. glycerol-3-phosphate acyltransferase (C16:0) (EC 2.3.1.15), encoded by (EC5412_RS02125 or WP_001272796.1) or (EC5412_RS07120 and EC5412_RS18410).
- 1-hexadecanoyl-sn-glycerol 3-phosphate + Palmitoyl-CoA (n-C16:0CoA) → CoA + 1,2-dihexadecanoyl-sn-glycerol 3-phosphate in the cytosol. palmitoyl-1-acylglycerol-3-phosphate O-acyltransferase (EC 2.3.1.51), encoded by EC5412_RS07310 or WP_001412666.1 or WP_000965712.1.
- CTP + H+ + 1,2-dihexadecanoyl-sn-glycerol 3-phosphate → CDP-1,2-dihexadecanoylglycerol + Diphosphate in the cytosol. CDP-diacylglycerol synthetase (n-C16:0) (EC 2.7.7.41), encoded by EC5412_RS23930 or WP_000890958.1 or EC5412_RS15915 or WP_000922446.1.
- CDP-1,2-dihexadecanoylglycerol + H2O → CMP + 2 H+ + 1,2-dihexadecanoyl-sn-glycerol 3-phosphate in the cytosol. CDP-Diacylglycerol pyrophostatase (n-C16:0) (EC 3.6.1.26), encoded by WP_000708998.1 or EC5412_RS02755.
- CDP-1,2-dihexadecanoylglycerol + Glycerol 3-phosphate → CMP + H+ + Phosphatidylglycerophosphate (dihexadecanoyl, n-C16:0) in the cytosol. Phosphatidylglycerol synthase (n-C16:0) (EC 2.7.8.5), encoded by EC5412_RS15920 or WP_001160187.1 or EC5412_RS12980.
- H2O + Phosphatidylglycerophosphate (dihexadecanoyl, n-C16:0) → Phosphatidylglycerol (dihexadecanoyl, n-C16:0) + phosphate in the cytosol. phosphatidylglycerol phosphate phosphatase (n-C16:0) (EC 3.1.3.27), encoded by (WP_000154043.1 or EC5412_RS22640) or (WP_001256538.1 or EC5412_RS16400).
- CDP-1,2-dihexadecanoylglycerol + L-serine → CMP + H+ + phosphatidylserine (dihexadecanoyl, n-C16:0) in the cytosol. Phosphatidylserine syntase (n-C16:0) (EC 2.7.8.8), encoded by EC5412_RS09420.
- H+ + phosphatidylserine (dihexadecanoyl, n-C16:0) → CO2 + phosphatidylethanolamine (dihexadecanoyl, n-C16:0) in the cytosol. Phosphatidylserine decarboxylase (n-C16:0) (EC 4.1.1.65), encoded by EC5412_RS01370.
- 1-hexadecanoyl-sn-glycerol 3-phosphate + Palmitoyl-ACP (n-C16:0ACP) → acyl carrier protein + 1,2-dihexadecanoyl-sn-glycerol 3-phosphate in the cytosol. 1-hexadecanoyl-sn-glycerol 3-phosphate O-acyltransferase (n-C16:0) (EC 2.3.1.51), encoded by WP_001412666.1 or EC5412_RS07310 or WP_000965712.1.
- 1-hexadecanoyl-sn-glycerol 3-phosphate + H2O → Glycerol 3-phosphate + H+ + Hexadecanoate (n-C16:0) in the cytosol. Lysophospholipase L1 (2-acylglycerophosphotidate, n-C16:0) (EC 3.1.1.5), encoded by EC5412_RS03185 or WP_000487652.1.
- Glycerol 3-phosphate + cis-hexadec-9-enoyl-[acyl-carrier protein] (n-C16:1) → 1-hexadec-9-enoyl-sn-glycerol 3-phosphate + acyl carrier protein in the cytosol. glycerol-3-phosphate acyltransferase (C16:1) (EC 2.3.1.15), encoded by (EC5412_RS02125 or WP_001272796.1) or (EC5412_RS18410 and EC5412_RS07120).
- 1-hexadec-9-enoyl-sn-glycerol 3-phosphate + cis-hexadec-9-enoyl-[acyl-carrier protein] (n-C16:1) → acyl carrier protein + 1,2-dihexadec-9-enoyl-sn-glycerol 3-phosphate in the cytosol. 1-hexadec-7-enoyl-sn-glycerol 3-phosphate O-acyltransferase (n-C16:1) (EC 2.3.1.51), encoded by WP_000965712.1 or WP_001412666.1 or EC5412_RS07310.
- CTP + H+ + 1,2-dihexadec-9-enoyl-sn-glycerol 3-phosphate → CDP-1,2-dihexadec-9-enoylglycerol + Diphosphate in the cytosol. CDP-diacylglycerol synthetase (n-C16:1) (EC 2.7.7.41), encoded by EC5412_RS23930 or WP_000922446.1 or EC5412_RS15915 or WP_000890958.1.
- CDP-1,2-dihexadec-9-enoylglycerol + H2O → CMP + 2 H+ + 1,2-dihexadec-9-enoyl-sn-glycerol 3-phosphate in the cytosol. CDP-Diacylglycerol pyrophostatase (n-C16:1) (EC 3.6.1.26), encoded by EC5412_RS02755 or WP_000708998.1.
- CDP-1,2-dihexadec-9-enoylglycerol + Glycerol 3-phosphate → CMP + H+ + Phosphatidylglycerophosphate (dihexadec-9-enoyl, n-C16:1) in the cytosol. Phosphatidylglycerol synthase (n-C16:1) (EC 2.7.8.5), encoded by WP_001160187.1 or EC5412_RS15920 or EC5412_RS12980.
- H2O + Phosphatidylglycerophosphate (dihexadec-9-enoyl, n-C16:1) → Phosphatidylglycerol (dihexadec-9-enoyl, n-C16:1) + phosphate in the cytosol. phosphatidylglycerol phosphate phosphatase (n-C16:1) (EC 3.1.3.27), encoded by (EC5412_RS22640 or WP_000154043.1) or (EC5412_RS16400 or WP_001256538.1).
- CDP-1,2-dihexadec-9-enoylglycerol + L-serine → CMP + H+ + phosphatidylserine (dihexadec-9-enoyl, n-C16:1) in the cytosol. Phosphatidylserine syntase (n-C16:1) (EC 2.7.8.8), encoded by EC5412_RS09420.
- H+ + phosphatidylserine (dihexadec-9-enoyl, n-C16:1) → CO2 + phosphatidylethanolamine (dihexadec-9enoyl, n-C16:1) in the cytosol. Phosphatidylserine decarboxylase (n-C16:1) (EC 4.1.1.65), encoded by EC5412_RS01370.
- 1-hexadec-9-enoyl-sn-glycerol 3-phosphate + H2O → Glycerol 3-phosphate + H+ + Hexadecenoate (n-C16:1) in the cytosol. Lysophospholipase L1 (2-acylglycerophosphotidate, n-C16:1) (EC 3.1.1.5), encoded by WP_000487652.1 or EC5412_RS03185.
- Glycerol 3-phosphate + Octadecanoyl-ACP (n-C18:0ACP) → 1-octadecanoyl-sn-glycerol 3-phosphate + acyl carrier protein in the cytosol. glycerol-3-phosphate acyltransferase (C18:0) (EC 2.3.1.15), encoded by (WP_001272796.1 or EC5412_RS02125) or (EC5412_RS07120 and EC5412_RS18410).
- 1-octadecanoyl-sn-glycerol 3-phosphate + Stearoyl-CoA (n-C18:0CoA) → CoA + 1,2-dioctadecanoyl-sn-glycerol 3-phosphate in the cytosol. stearoyl-1-acylglycerol-3-phosphate O-acyltransferase (EC 2.3.1.51), encoded by EC5412_RS07310 or WP_001412666.1 or WP_000965712.1.
- CTP + H+ + 1,2-dioctadecanoyl-sn-glycerol 3-phosphate → CDP-1,2-dioctadecanoylglycerol + Diphosphate in the cytosol. CDP-diacylglycerol synthetase (n-C18:0) (EC 2.7.7.41), encoded by EC5412_RS23930 or EC5412_RS15915 or WP_000922446.1 or WP_000890958.1.
- CDP-1,2-dioctadecanoylglycerol + H2O → CMP + 2 H+ + 1,2-dioctadecanoyl-sn-glycerol 3-phosphate in the cytosol. CDP-Diacylglycerol pyrophostatase (n-C18:0) (EC 3.6.1.26), encoded by EC5412_RS02755 or WP_000708998.1.
- CDP-1,2-dioctadecanoylglycerol + Glycerol 3-phosphate → CMP + H+ + Phosphatidylglycerophosphate (dioctadecanoyl, n-C18:0) in the cytosol. Phosphatidylglycerol synthase (n-C18:0) (EC 2.7.8.5), encoded by EC5412_RS12980 or WP_001160187.1 or EC5412_RS15920.
- H2O + Phosphatidylglycerophosphate (dioctadecanoyl, n-C18:0) → Phosphatidylglycerol (dioctadecanoyl, n-C18:0) + phosphate in the cytosol. phosphatidylglycerol phosphate phosphatase (n-C18:0) (EC 3.1.3.27), encoded by (WP_000154043.1 or EC5412_RS22640) or (EC5412_RS16400 or WP_001256538.1).
- CDP-1,2-dioctadecanoylglycerol + L-serine → CMP + H+ + phosphatidylserine (dioctadecanoyl, n-C18:0) in the cytosol. Phosphatidylserine syntase (n-C18:0) (EC 2.7.8.8), encoded by EC5412_RS09420.
- H+ + phosphatidylserine (dioctadecanoyl, n-C18:0) → CO2 + phosphatidylethanolamine (dioctadecanoyl, n-C18:0) in the cytosol. Phosphatidylserine decarboxylase (n-C18:0) (EC 4.1.1.65), encoded by EC5412_RS01370.
- 1-octadecanoyl-sn-glycerol 3-phosphate + Octadecanoyl-ACP (n-C18:0ACP) → acyl carrier protein + 1,2-dioctadecanoyl-sn-glycerol 3-phosphate in the cytosol. 1-octadecanoyl-sn-glycerol 3-phosphate O-acyltransferase (n-C18:0) (EC 2.3.1.51), encoded by WP_000965712.1 or WP_001412666.1 or EC5412_RS07310.
- 1-octadecanoyl-sn-glycerol 3-phosphate + H2O → Glycerol 3-phosphate + H+ + octadecanoate (n-C18:0) in the cytosol. Lysophospholipase L1 (2-acylglycerophosphotidate, n-C18:0) (EC 3.1.1.5), encoded by EC5412_RS03185 or WP_000487652.1.
- Glycerol 3-phosphate + cis-octadec-11-enoyl-[acyl-carrier protein] (n-C18:1) → 1-octadec-11-enoyl-sn-glycerol 3-phosphate + acyl carrier protein in the cytosol. glycerol-3-phosphate acyltransferase (C18:1) (EC 2.3.1.15), encoded by (EC5412_RS02125 or WP_001272796.1) or (EC5412_RS07120 and EC5412_RS18410).
- 1-octadec-11-enoyl-sn-glycerol 3-phosphate + cis-octadec-11-enoyl-[acyl-carrier protein] (n-C18:1) → acyl carrier protein + 1,2-dioctadec-11-enoyl-sn-glycerol 3-phosphate in the cytosol. 1-octadec-7-enoyl-sn-glycerol 3-phosphate O-acyltransferase (n-C18:1) (EC 2.3.1.51), encoded by WP_000965712.1 or WP_001412666.1 or EC5412_RS07310.
- CTP + H+ + 1,2-dioctadec-11-enoyl-sn-glycerol 3-phosphate → CDP-1,2-dioctadec-11-enoylglycerol + Diphosphate in the cytosol. CDP-diacylglycerol synthetase (n-C18:1) (EC 2.7.7.41), encoded by EC5412_RS15915 or WP_000922446.1 or WP_000890958.1 or EC5412_RS23930.
- CDP-1,2-dioctadec-11-enoylglycerol + H2O → CMP + 2 H+ + 1,2-dioctadec-11-enoyl-sn-glycerol 3-phosphate in the cytosol. CDP-Diacylglycerol pyrophostatase (n-C18:1) (EC 3.6.1.26), encoded by WP_000708998.1 or EC5412_RS02755.
- CDP-1,2-dioctadec-11-enoylglycerol + Glycerol 3-phosphate → CMP + H+ + Phosphatidylglycerophosphate (dioctadec-11-enoyl, n-C18:1) in the cytosol. Phosphatidylglycerol synthase (n-C18:1) (EC 2.7.8.5), encoded by EC5412_RS12980 or WP_001160187.1 or EC5412_RS15920.
- H2O + Phosphatidylglycerophosphate (dioctadec-11-enoyl, n-C18:1) → Phosphatidylglycerol (dioctadec-11-enoyl, n-C18:1) + phosphate in the cytosol. phosphatidylglycerol phosphate phosphatase (n-C18:1) (EC 3.1.3.27), encoded by (WP_000154043.1 or EC5412_RS22640) or (EC5412_RS16400 or WP_001256538.1).
- CDP-1,2-dioctadec-11-enoylglycerol + L-serine → CMP + H+ + phosphatidylserine (dioctadec-11-enoyl, n-C18:1) in the cytosol. Phosphatidylserine syntase (n-C18:1) (EC 2.7.8.8), encoded by EC5412_RS09420.
- H+ + phosphatidylserine (dioctadec-11-enoyl, n-C18:1) → CO2 + phosphatidylethanolamine (dioctadec-11-enoyl, n-C18:1) in the cytosol. Phosphatidylserine decarboxylase (n-C18:1) (EC 4.1.1.65), encoded by EC5412_RS01370.
- 1-octadec-11-enoyl-sn-glycerol 3-phosphate + H2O → Glycerol 3-phosphate + H+ + octadecenoate (n-C18:1) in the cytosol. Lysophospholipase L1 (2-acylglycerophosphotidate, n-C18:1) (EC 3.1.1.5), encoded by EC5412_RS03185 or WP_000487652.1.
- fa4coa,Anteiso-C15:0 CoA Anteisopentadecanoyl-CoA + Glycerol 3-phosphate + H+ → 1-anteisopentadecanoyl-sn-glycerol 3-phosphate (12-methyl-tetradecanoyl, anteiso-C15) + CoA in the cytosol. anteisopentadecanoyl-glycerol-3-phosphate O-acyltransferase (EC 2.3.1.15), encoded by (WP_001272796.1 or EC5412_RS02125) or (EC5412_RS07120 and EC5412_RS18410).
- 1-anteisopentadecanoyl-sn-glycerol 3-phosphate (12-methyl-tetradecanoyl, anteiso-C15) + fa4coa,Anteiso-C15:0 CoA Anteisopentadecanoyl-CoA → CoA + H+ + 1,2-dianteisopentadecanoyl-sn-glycerol 3-phosphate (12-methyl-tetradecanoyl, anteiso-C15) in the cytosol. anteisopentadecanoyl-1-acylglycerol-3-phosphate O-acyltransferase (EC 2.3.1.51), encoded by EC5412_RS07310 or WP_001412666.1 or WP_000965712.1.
- CTP + H+ + 1,2-dianteisopentadecanoyl-sn-glycerol 3-phosphate (12-methyl-tetradecanoyl, anteiso-C15) → CDP-1,2-dianteisopentadecanoylglycerol (12-methyl-tetradecanoyl, anteiso-C15) + Diphosphate in the cytosol. anteisopentadecanoyl-phosphatidate cytidylyltransferase (EC 2.7.7.41), encoded by WP_000890958.1 or WP_000922446.1 or EC5412_RS15915 or EC5412_RS23930.
- CDP-1,2-dianteisopentadecanoylglycerol (12-methyl-tetradecanoyl, anteiso-C15) + Glycerol 3-phosphate → CMP + H+ + Phosphatidylglycerophosphate (12-methyl-tetradecanoyl, anteiso-C15) in the cytosol. anteisopentadecanoyl-CDPdiacylglycerolsn-glycerol-3-phosphate 3-phosphatidyltransferase (EC 2.7.8.5), encoded by WP_001160187.1 or EC5412_RS15920 or EC5412_RS12980.
- H2O + Phosphatidylglycerophosphate (12-methyl-tetradecanoyl, anteiso-C15) → Phosphatidylglycerol (12-methyl-tetradecanoyl, anteiso-C15) + phosphate in the cytosol. anteisopentadecanoyl-Phosphatidylglycerophosphate phosphohydrolase (EC 3.1.3.27), encoded by (EC5412_RS22640 or WP_000154043.1) or (WP_001256538.1 or EC5412_RS16400).
- CDP-1,2-dianteisopentadecanoylglycerol (12-methyl-tetradecanoyl, anteiso-C15) + L-serine → CMP + H+ + Phosphatidylserine (12-methyl-tetradecanoyl, anteiso-C15) in the cytosol. anteisopentadecanoyl-CDPdiacylglycerol-serine O-phosphatidyltransferase (EC 2.7.8.8), encoded by EC5412_RS09420.
- H+ + Phosphatidylserine (12-methyl-tetradecanoyl, anteiso-C15) → CO2 + Phosphatidylethanolamine (12-methyl-tetradecanoyl, anteiso-C15) in the cytosol. anteisopentadecanoyl-phosphatidylserine decarboxylase (EC 4.1.1.65), encoded by EC5412_RS01370.
- fa12coa,Anteiso-C17:0 CoA Anteisoheptadecanoyl-CoA + Glycerol 3-phosphate → 1-anteisoheptadecanoyl-sn-glycerol 3-phosphate (14-methyl-hexadecanoyl, anteiso-C17) + CoA in the cytosol. anteisoheptadecanoyl-glycerol-3-phosphate O-acyltransferase (EC 2.3.1.15), encoded by (EC5412_RS02125 or WP_001272796.1) or (EC5412_RS18410 and EC5412_RS07120).
- 1-anteisoheptadecanoyl-sn-glycerol 3-phosphate (14-methyl-hexadecanoyl, anteiso-C17) + fa12coa,Anteiso-C17:0 CoA Anteisoheptadecanoyl-CoA → CoA + 1,2-dianteisoheptadecanoyl-sn-glycerol 3-phosphate (14-methyl-hexadecanoyl, anteiso-C17) in the cytosol. anteisoheptadecanoyl-1-acylglycerol-3-phosphate O-acyltransferase (EC 2.3.1.51), encoded by WP_000965712.1 or WP_001412666.1 or EC5412_RS07310.
- CTP + H+ + 1,2-dianteisoheptadecanoyl-sn-glycerol 3-phosphate (14-methyl-hexadecanoyl, anteiso-C17) → CDP-1,2-dianteisoheptadecanoylglycerol (14-methyl-hexadecanoyl, anteiso-C17) + Diphosphate in the cytosol. anteisoheptadecanoyl-phosphatidate cytidylyltransferase (EC 2.7.7.41), encoded by EC5412_RS23930 or EC5412_RS15915 or WP_000922446.1 or WP_000890958.1.
- CDP-1,2-dianteisoheptadecanoylglycerol (14-methyl-hexadecanoyl, anteiso-C17) + Glycerol 3-phosphate → CMP + H+ + Phosphatidylglycerophosphate (14-methyl-hexadecanoyl, anteiso-C17) in the cytosol. anteisoheptadecanoyl-CDPdiacylglycerolsn-glycerol-3-phosphate 3-phosphatidyltransferase (EC 2.7.8.5), encoded by EC5412_RS12980 or EC5412_RS15920 or WP_001160187.1.
- H2O + Phosphatidylglycerophosphate (14-methyl-hexadecanoyl, anteiso-C17) → Phosphatidylglycerol (14-methyl-hexadecanoyl, anteiso-C17) + phosphate in the cytosol. anteisoheptadecanoyl-Phosphatidylglycerophosphate phosphohydrolase (EC 3.1.3.27), encoded by (WP_000154043.1 or EC5412_RS22640) or (EC5412_RS16400 or WP_001256538.1).